# Sulfur relay system - Lacticaseibacillus rhamnosus ATCC 8530
KEGG pathway lra04122
Organism: Lacticaseibacillus rhamnosus ATCC 8530 (Prokaryotes > Bacteria > Bacilli > Lacticaseibacillus)
Genes are placed on KEGG's reference pathway by orthology. The organism may not use every step.
Class: Genetic Information Processing > Folding, sorting and degradation

## Interactions and regulation (reference wiring, genes placed by orthology)
  LRHK_1248 [iscS]/LRHK_1292 [iscS] activates thiI.

## Genes
  trmU (LRHK_1295): tRNA (5-methylaminomethyl-2-thiouridylate)-methyltransferase [K00566; EC 2.8.1.13]
  thiI (LRHK_1249): thiamine biosynthesis/tRNA modification protein ThiI [K03151; EC 2.8.1.4]
  LRHK_1248: aminotransferase class-V family protein [K04487; EC 2.8.1.7]
  LRHK_1292: aminotransferase class-V family protein [K04487; EC 2.8.1.7]
